A KEGG organism pathway
Organism: Aeromonas hydrophila J-1 (Prokaryotes > Bacteria > other Gammaproteobacteria > Aeromonas) (part 8 of 9)
The steps and any description are KEGG's general ones. This genome's genes are matched to them by orthology.

## Further reactions
  UDP-glucose <=> D-Glucose 1-phosphate. UDP-glucose + H2O <=> UMP + D-Glucose 1-phosphate (R00287, EC 3.6.1.9). Catalysed by nucleoside triphosphate diphosphatase: mazG.
  Sucrose <=> D-Glucose + D-Fructose. Sucrose + H2O <=> D-Fructose + D-Glucose (R00801, EC 3.2.1.20, 3.2.1.26). Catalysed by alpha-glucosidase: V469_00685; beta-fructofuranosidase: V469_06650.
  alpha,alpha'-Trehalose 6-phosphate <=> D-Glucose. H2O + alpha,alpha'-Trehalose 6-phosphate <=> D-Glucose + D-Glucose 6-phosphate (R00837, EC 3.2.1.122, 3.2.1.93). Catalysed by trehalose-6-phosphate hydrolase: V469_02350; maltose-6'-phosphate glucosidase: V469_22660.
  Cellobiose <=> D-Glucose. Cellobiose + H2O <=> 2 D-Glucose (R00306, EC 3.2.1.21). Catalysed by beta-glucosidase: V469_08320.
  Cellodextrin <=> Cellobiose. Cellodextrin + (n-2) H2O <=> (n-2) D-Glucose + Cellobiose (R02887, EC 3.2.1.21). Catalysed by beta-glucosidase: V469_08320.
  beta-D-Glucoside <=> D-Glucose. beta-D-Glucoside + H2O <=> D-Glucose + ROH (R03527, EC 3.2.1.21). Catalysed by beta-glucosidase: V469_08320.
  L-Arabinose <=> L-Ribulose (R01761, EC 5.3.1.4). Catalysed by L-arabinose isomerase: V469_12820.
  O-Succinyl-L-homoserine <=> 2-Oxobutanoate. O-Succinyl-L-homoserine + H2O <=> 2-Oxobutanoate + Succinate + Ammonia (R00999, EC 2.5.1.48). Catalysed by cystathionine gamma-synthase: V469_20155.
  O-Succinyl-L-homoserine <=> L-Homocysteine. O-Succinyl-L-homoserine + Hydrogen sulfide <=> L-Homocysteine + Succinate (R01288, EC 2.5.1.48). Catalysed by cystathionine gamma-synthase: V469_20155.
  (Indol-3-yl)acetamide <=> Indole-3-acetate. (Indol-3-yl)acetamide + H2O <=> Indole-3-acetate + Ammonia (R03096, EC 3.5.1.4). Catalysed by amidase: V469_19380.
  3-Hydroxyanthranilate <=> Cinnavalininate. 2 3-Hydroxyanthranilate + 4 Oxygen <=> Cinnavalininate + 2 Superoxide + 2 Hydrogen peroxide + 2 H+ (R02670, EC 1.11.1.21, 1.11.1.6). Catalysed by catalase: V469_01480, V469_10970; catalase-peroxidase: V469_16135.
  Nicotinate D-ribonucleotide <=> Nicotinate. Nicotinate D-ribonucleotide + Diphosphate + ADP + Orthophosphate <=> Nicotinate + 5-Phospho-alpha-D-ribose 1-diphosphate + ATP + H2O + H+ (R01724, EC 6.3.4.21). Catalysed by nicotinate phosphoribosyltransferase: V469_00565.
  Nicotinate <=> Nicotinamide. Nicotinamide + H2O <=> Nicotinate + Ammonia (R01268, EC 3.5.1.19). Catalysed by nicotinamidase/pyrazinamidase: V469_00570.
  Nicotinate D-ribonucleotide <=> Deamino-NAD+. Deamino-NAD+ + H2O <=> AMP + Nicotinate D-ribonucleotide (R03004, EC 3.6.1.22, 3.6.1.9). Catalysed by NAD+ diphosphatase: nudC (V469_19165); nucleoside triphosphate diphosphatase: mazG.
  Nicotinate D-ribonucleotide <=> Nicotinate D-ribonucleoside. Nicotinate D-ribonucleotide + H2O <=> Nicotinate D-ribonucleoside + Orthophosphate (R03346, EC 3.1.3.5). Catalysed by 5'-nucleotidase: V469_05680, V469_12745; 5'-nucleotidase: V469_08525; 5'/3'-nucleotidase: V469_18920; 5'-nucleotidase / UDP-sugar diphosphatase: V469_17750.
  Nicotinate D-ribonucleoside <=> Nicotinate. Nicotinate D-ribonucleoside + Orthophosphate <=> Nicotinate + alpha-D-Ribose 1-phosphate + H+ (R02295, EC 2.4.2.1). Catalysed by purine-nucleoside phosphorylase: V469_18000; purine-nucleoside phosphorylase: deoD.
  NAD+ <=> NADP+. ATP + NAD+ <=> ADP + NADP+ (R00104, EC 2.7.1.23). Catalysed by NAD+ kinase: ppnK (V469_06615).
  NAD+ <=> Nicotinamide. NAD+ + Histone N6-acetyl-L-lysine + H2O <=> Nicotinamide + Histone-L-lysine + O-Acetyl-ADP-ribose + H+ (R10633, EC 2.3.1.286). Catalysed by NAD-dependent protein deacetylase/lipoamidase: V469_11705.
  NAD+ <=> Nicotinamide. NAD+ + Protein N6-acetyl-L-lysine + H2O <=> Nicotinamide + Protein lysine + O-Acetyl-ADP-ribose + H+ (R10634, EC 2.3.1.286). Catalysed by NAD-dependent protein deacetylase/lipoamidase: V469_11705.
  NAD+ <=> NADP+. NADPH + NAD+ + H+ <=> NADP+ + NADH + H+ (R13176, EC 7.1.1.1). Catalysed by proton-translocating NAD(P)+ transhydrogenase subunit alpha: pntA (V469_01040); proton-translocating NAD(P)+ transhydrogenase subunit beta: pntB (V469_01045).
  dGDP <=> dGTP. dGTP + Pyruvate <=> dGDP + Phosphoenolpyruvate (R01858, EC 2.7.1.40). Catalysed by pyruvate kinase: V469_00145, V469_06230, V469_15950.
  dGDP <=> dGMP. ATP + dGMP <=> ADP + dGDP (R02090, EC 2.7.4.8). Catalysed by guanylate kinase: V469_00205.
  dCDP <=> dCMP. ATP + dCMP <=> ADP + dCDP (R01665, EC 2.7.4.25). Catalysed by CMP/dCMP kinase: V469_13295.
  Links Enzyme N6-(lipoyl)lysine + 4-Methyl-2-oxopentanoate and [Dihydrolipoyllysine-residue (2-methylpropanoyl)transferase] S-(3-methylbutanoyl)dihydrolipoyllysine. 4-Methyl-2-oxopentanoate + Enzyme N6-(lipoyl)lysine <=> [Dihydrolipoyllysine-residue (2-methylpropanoyl)transferase] S-(3-methylbutanoyl)dihydrolipoyllysine + CO2 (R01702, EC 1.2.4.4). Catalysed by 2-oxoisovalerate dehydrogenase E1 component subunit alpha: V469_07155; 2-oxoisovalerate dehydrogenase E1 component subunit beta: V469_07160.
  L-Alanine <=> Pyruvate. L-Alanine + NAD+ + H2O <=> Pyruvate + Ammonia + NADH + H+ (R00396, EC 1.4.1.1). Catalysed by alanine dehydrogenase: V469_21995.
  L-Alanine <=> D-Alanine (R00401, EC 5.1.1.1). Catalysed by alanine racemase: alr (V469_09190), alr (V469_17725).
  Formate <=> CO2. Formate + NAD+ <=> H+ + CO2 + NADH (R00519, EC 1.17.1.9). Catalysed by formate dehydrogenase major subunit: V469_06175; formate dehydrogenase iron-sulfur subunit: V469_06180; formate dehydrogenase subunit gamma: V469_06185.
  L-Citrulline <=> L-Arginine. L-Arginine + H2O <=> L-Citrulline + Ammonia (R00552, EC 3.5.3.6). Catalysed by arginine deiminase: V469_00970.
  4-Guanidinobutanamide <=> 4-Guanidinobutanoate. 4-Guanidinobutanamide + H2O <=> 4-Guanidinobutanoate + Ammonia (R03180, EC 3.5.1.4). Catalysed by amidase: V469_19380.
  L-Arginine <=> D-Arginine (R00567, EC 5.1.1.10). Catalysed by amino-acid racemase: V469_03540; amino-acid racemase: V469_08760.
  4-Guanidinobutanal <=> 4-Guanidinobutanoate. 4-Guanidinobutanal + NAD+ + H2O <=> 4-Guanidinobutanoate + NADH + H+ (R03177, EC 1.2.1.54). Catalysed by 4-guanidinobutyraldehyde dehydrogenase / NAD-dependent aldehyde dehydrogenase: V469_22020.
  Indole <=> L-Tryptophan. L-Tryptophan + H2O <=> Indole + Pyruvate + Ammonia (R00673, EC 4.1.99.1). Catalysed by tryptophanase: tnaA (V469_12505).
  Indole <=> L-Tryptophan. L-Serine + Indole <=> L-Tryptophan + H2O (R00674, EC 4.2.1.20). Catalysed by tryptophan synthase beta chain: V469_06910.
  Pyridoxal phosphate <=> Pyridoxamine phosphate. Pyridoxamine phosphate + H2O + Oxygen <=> Pyridoxal phosphate + Ammonia + Hydrogen peroxide (R00277, EC 1.4.3.5). Catalysed by pyridoxamine 5'-phosphate oxidase: V469_15655.
  Pyridoxamine phosphate <=> Pyridoxamine. ATP + Pyridoxamine <=> ADP + Pyridoxamine phosphate (R02493, EC 2.7.1.35). Catalysed by pyridoxine kinase: V469_12195, V469_16775.
  D-Gluconic acid <=> 6-Phospho-D-gluconate. ATP + D-Gluconic acid <=> ADP + 6-Phospho-D-gluconate (R01737, EC 2.7.1.12). Catalysed by gluconokinase: idnK (V469_21795).
  O-Phospho-L-serine <=> L-Cysteine. O-Phospho-L-serine + Hydrogen sulfide <=> L-Cysteine + Orthophosphate (R07274, EC 2.5.1.47). Catalysed by cysteine synthase: V469_06320.
  Thiamine <=> Thiamin monophosphate. ATP + Thiamine <=> ADP + Thiamin monophosphate (R02134, EC 2.7.1.89). Catalysed by thiamine kinase: V469_08820.
  Thymine <=> Thymidine. Thymidine + Orthophosphate <=> Thymine + 2-Deoxy-D-ribose 1-phosphate (R01570, EC 2.4.2.2, 2.4.2.4). Catalysed by thymidine phosphorylase: V469_03080; purine/pyrimidine-nucleoside phosphorylase: V469_10325.
  Thymidine <=> dTMP. ATP + Thymidine <=> ADP + dTMP (R01567, EC 2.7.1.21). Catalysed by thymidine kinase: V469_13225.
  dTTP <=> dTMP. dTTP + H2O <=> dTMP + Diphosphate (R11323, EC 3.6.1.9, 3.6.1.-). Catalysed by nucleoside triphosphate diphosphatase: mazG; nucleoside triphosphate pyrophosphatase: V469_21185.
  dTMP <=> Thymine. dTMP + H2O <=> Thymine + 2-Deoxy-D-ribose 1-phosphate (R12956, EC 3.2.2.10). Catalysed by pyrimidine/purine-5'-nucleotide nucleosidase: V469_16980.
  Thymidine <=> dTMP. dTMP + H2O <=> Thymidine + Orthophosphate (R01569, EC 3.1.3.5, 3.1.3.89, 3.1.3.-). Catalysed by 5'-nucleotidase: V469_05680, V469_12745; 5'-nucleotidase: V469_08525; 5'/3'-nucleotidase: V469_18920; 5'-deoxynucleotidase: V469_09790; pyrimidine 5'-nucleotidase: V469_12050; 5'-nucleotidase / UDP-sugar diphosphatase: V469_17750.
  7,8-Diaminononanoate <=> 8-Amino-7-(carboxyamino)nonanoate. 7,8-Diaminononanoate + CO2 <=> 8-Amino-7-(carboxyamino)nonanoate (R12933, EC 6.3.3.3). Catalysed by dethiobiotin synthetase: bioD.
  3-Hydroxypimeloyl-CoA <=> 3-Oxopimeloyl-CoA. 3-Hydroxypimeloyl-CoA + NAD+ <=> 3-Oxopimeloyl-CoA + NADH + H+ (R05305, EC 1.1.1.35). Catalysed by 3-hydroxyacyl-CoA dehydrogenase / enoyl-CoA hydratase / 3-hydroxybutyryl-CoA epimerase: fadJ; 3-hydroxyacyl-CoA dehydrogenase / enoyl-CoA hydratase / 3-hydroxybutyryl-CoA epimerase / enoyl-CoA isomerase: fadB.
  3-Oxopimeloyl-CoA <=> Glutaryl-CoA. 3-Oxopimeloyl-CoA + CoA <=> Glutaryl-CoA + Acetyl-CoA (R05586, EC 2.3.1.16). Catalysed by acetyl-CoA acyltransferase: V469_10400, fadA.
  Biotin <=> Biotinyl-5'-AMP. ATP + Biotin <=> Diphosphate + Biotinyl-5'-AMP (R01074, EC 6.3.4.15). Catalysed by BirA family transcriptional regulator, biotin operon repressor / biotin---[acetyl-CoA-carboxylase] ligase: V469_01245.
  Biotinyl-5'-AMP <=> Holo-[carboxylase]. Biotinyl-5'-AMP + Apo-[carboxylase] <=> AMP + Holo-[carboxylase] (R05145, EC 6.3.4.15). Catalysed by BirA family transcriptional regulator, biotin operon repressor / biotin---[acetyl-CoA-carboxylase] ligase: V469_01245.
  HCO3- <=> CO2. HCO3- + H+ <=> CO2 + H2O (R10092, EC 4.2.1.1). Catalysed by carbonic anhydrase: V469_21335; carbonic anhydrase: V469_04430.
  Starch <=> Dextrin. Starch <=> Dextrin + Maltose (R02112, EC 3.2.1.1, 3.2.1.133). Catalysed by alpha-amylase: V469_16275, V469_16680, V469_18860; cyclomaltodextrinase / maltogenic alpha-amylase / neopullulanase: V469_20625.
  Cyclomaltodextrin <=> Maltodextrin. Cyclomaltodextrin + H2O <=> Maltodextrin (R03122, EC 3.2.1.54). Catalysed by cyclomaltodextrinase / maltogenic alpha-amylase / neopullulanase: V469_20625.
  Maltodextrin <=> Maltose. Maltodextrin + H2O <=> Maltose (R11262, EC 3.2.1.1, 3.2.1.133). Catalysed by alpha-amylase: V469_16275, V469_16680, V469_18860; cyclomaltodextrinase / maltogenic alpha-amylase / neopullulanase: V469_20625.
  Maltose <=> D-Glucose. Maltose + H2O <=> 2 D-Glucose (R00028, EC 3.2.1.20). Catalysed by alpha-glucosidase: V469_00685.
  Maltose <=> D-Glucose. Amylose + n D-Glucose <=> n Maltose (R05196, EC 2.4.1.25). Catalysed by 4-alpha-glucanotransferase: V469_03405.
  Tetrahydrobiopterin <=> 4a-Hydroxytetrahydrobiopterin. L-Phenylalanine + Tetrahydrobiopterin + Oxygen <=> L-Tyrosine + 4a-Hydroxytetrahydrobiopterin (R07211, EC 1.14.16.1). Catalysed by phenylalanine-4-hydroxylase: phhA.
  4a-Hydroxytetrahydrobiopterin <=> Dihydrobiopterin. 4a-Hydroxytetrahydrobiopterin <=> Dihydrobiopterin + H2O (R04734, EC 4.2.1.96). Catalysed by 4a-hydroxytetrahydrobiopterin dehydratase: V469_12900.
  Tetrahydrobiopterin <=> 7,8-Dihydrobiopterin. Tetrahydrobiopterin + NADP+ <=> 7,8-Dihydrobiopterin + NADPH + H+ (R11765, EC 1.5.1.3). Catalysed by dihydrofolate reductase: V469_04570.
  O-Acetyl-L-serine <=> S-Sulfo-L-cysteine. O-Acetyl-L-serine + Thiosulfate <=> S-Sulfo-L-cysteine + Acetate (R03132, EC 2.5.1.144). Catalysed by S-sulfo-L-cysteine synthase (O-acetyl-L-serine-dependent): V469_14900.
  Naringenin <=> Naringenin 7-O-beta-D-glucoside. Naringenin 7-O-beta-D-glucoside + H2O <=> Naringenin + beta-D-Glucose (R13081, EC 3.2.1.21). Catalysed by beta-glucosidase: V469_08320.
  N-Acetylneuraminate <=> N-Acetyl-D-mannosamine. N-Acetylneuraminate <=> N-Acetyl-D-mannosamine + Pyruvate (R01811, EC 4.1.3.3). Catalysed by N-acetylneuraminate lyase: V469_16130.
  (S)-4-Hydroxymandelonitrile <=> Dhurrin. Dhurrin + H2O <=> (S)-4-Hydroxymandelonitrile + beta-D-Glucose (R10035, EC 3.2.1.21). Catalysed by beta-glucosidase: V469_08320.
  Reduced FMN <=> FMN. Reduced FMN + NADP+ <=> FMN + NADPH + H+ (R05706, EC 1.5.1.38). Catalysed by FMN reductase (NADPH): V469_13330.
  Reduced FMN <=> Prenylated FMNH2. Dimethylallyl phosphate + Reduced FMN <=> Prenylated FMNH2 + Orthophosphate (R11225, EC 2.5.1.129). Catalysed by flavin prenyltransferase: V469_03750.
  L-Ribulose 5-phosphate <=> L-Ribulose. ATP + L-Ribulose <=> ADP + L-Ribulose 5-phosphate (R02439, EC 2.7.1.16). Catalysed by L-ribulokinase: V469_12810.
  S-(Hydroxymethyl)glutathione <=> S-Formylglutathione. S-(Hydroxymethyl)glutathione + NAD+ <=> S-Formylglutathione + NADH + H+ (R06983, EC 1.1.1.284). Catalysed by S-(hydroxymethyl)glutathione dehydrogenase / alcohol dehydrogenase: V469_22150.
  S-Formylglutathione <=> Formate. S-Formylglutathione + H2O <=> Formate + Glutathione (R00527, EC 3.1.2.12). Catalysed by S-formylglutathione hydrolase: V469_22155.
  Trimethylamine <=> Trimethylamine N-oxide. Trimethylamine + 2 Ferricytochrome c + H2O <=> Trimethylamine N-oxide + 2 Ferrocytochrome c + 2 H+ (R02560, EC 1.7.2.3). Catalysed by trimethylamine-N-oxide reductase (cytochrome c): V469_01200.
  (GalNAc)2 (GlcA)1 (S)2 <=> DWA-2. G12336 + H2O <=> DWA-2 + N-Acetylgalactosamine 4-sulfate (R07825, EC 3.2.1.35). Catalysed by hyaluronoglucosaminidase: V469_15065.
  Molybdoenzyme molybdenum cofactor <=> Guanylyl molybdenum cofactor. Molybdoenzyme molybdenum cofactor + GTP <=> Guanylyl molybdenum cofactor + Diphosphate (R11581, EC 2.7.7.77). Catalysed by molybdenum cofactor guanylyltransferase: V469_06100.
  Molybdoenzyme molybdenum cofactor <=> Cytidylyl molybdenum cofactor. Molybdoenzyme molybdenum cofactor + CTP <=> Cytidylyl molybdenum cofactor + Diphosphate (R11582, EC 2.7.7.76). Catalysed by molybdenum cofactor cytidylyltransferase: V469_10500.
  Propanoate <=> Propanoyl-CoA. ATP + Propanoate + CoA <=> AMP + Diphosphate + Propanoyl-CoA (R00925, EC 6.2.1.1). Catalysed by acetyl-CoA synthetase: V469_04730.
  Propanoate <=> Propanoyl phosphate. ATP + Propanoate <=> ADP + Propanoyl phosphate (R01353, EC 2.7.2.1). Catalysed by acetate kinase: V469_03560, V469_18580.
  D-Galactosamine 6-phosphate <=> D-Tagatose 6-phosphate. D-Galactosamine 6-phosphate + H2O <=> D-Tagatose 6-phosphate + Ammonia (R08365, EC 3.5.99.-). Catalysed by D-galactosamine 6-phosphate deaminase/isomerase: V469_18995.
  D-Tagatose 6-phosphate <=> D-Tagatose 1,6-bisphosphate. D-Tagatose 6-phosphate + ATP <=> D-Tagatose 1,6-bisphosphate + ADP (R03236, EC 2.7.1.11). Catalysed by 6-phosphofructokinase 1: V469_12040.
  D-Tagatose 1,6-bisphosphate <=> D-Glyceraldehyde 3-phosphate. D-Tagatose 1,6-bisphosphate <=> Glycerone phosphate + D-Glyceraldehyde 3-phosphate (R01069, EC 4.1.2.40). Catalysed by tagatose 1,6-diphosphate aldolase GatY/KbaY: kbaY (V469_19025); D-tagatose-1,6-bisphosphate aldolase subunit GatZ/KbaZ: V469_18990.
  D-Tagatose 6-phosphate <=> D-Tagatose 1,6-bisphosphate. CTP + D-Tagatose 6-phosphate <=> CDP + D-Tagatose 1,6-bisphosphate (R03237, EC 2.7.1.11). Catalysed by 6-phosphofructokinase 1: V469_12040.
  D-Tagatose 6-phosphate <=> D-Tagatose 1,6-bisphosphate. UTP + D-Tagatose 6-phosphate <=> UDP + D-Tagatose 1,6-bisphosphate (R03238, EC 2.7.1.11). Catalysed by 6-phosphofructokinase 1: V469_12040.
  D-Tagatose 6-phosphate <=> D-Tagatose 1,6-bisphosphate. ITP + D-Tagatose 6-phosphate <=> IDP + D-Tagatose 1,6-bisphosphate (R03239, EC 2.7.1.11). Catalysed by 6-phosphofructokinase 1: V469_12040.
  myo-Inositol 4-phosphate <=> myo-Inositol. myo-Inositol 4-phosphate + H2O <=> myo-Inositol + Orthophosphate (R01186, EC 3.1.3.25). Catalysed by myo-inositol-1(or 4)-monophosphatase: V469_13755.
  Glycerone <=> Glycerone phosphate. Phosphoenolpyruvate + Glycerone <=> Pyruvate + Glycerone phosphate (R01012, EC 2.7.1.121). Catalysed by phosphoenolpyruvate---glycerone phosphotransferase subunit DhaK: V469_01410; phosphoenolpyruvate---glycerone phosphotransferase subunit DhaL: V469_01415; phosphoenolpyruvate---glycerone phosphotransferase subunit DhaM: V469_01420.
  Glycerone <=> Glycerol. Glycerol + NAD+ <=> Glycerone + NADH + H+ (R01034, EC 1.1.1.6). Catalysed by glycerol dehydrogenase: gldA (V469_01425), V469_12185.
  Agmatine <=> N-Carbamoylputrescine. Agmatine + H2O <=> N-Carbamoylputrescine + Ammonia (R01416, EC 3.5.3.12). Catalysed by agmatine deiminase: V469_01440, V469_19385.
  4-Aminobutyraldehyde <=> 4-Aminobutanoate. 4-Aminobutyraldehyde + NAD+ + H2O <=> 4-Aminobutanoate + NADH + H+ (R02549, EC 1.2.1.19, 1.2.1.-). Catalysed by aminobutyraldehyde dehydrogenase: V469_02375; 4-guanidinobutyraldehyde dehydrogenase / NAD-dependent aldehyde dehydrogenase: V469_22020.
  Putrescine <=> N-Acetylputrescine. Acetyl-CoA + Putrescine <=> CoA + N-Acetylputrescine (R01154, EC 2.3.1.57). Catalysed by diamine N-acetyltransferase: V469_08190.
  Putrescine <=> 4-Aminobutyraldehyde. Putrescine + Pyruvate <=> 4-Aminobutyraldehyde + L-Alanine (R08714, EC 2.6.1.113). Catalysed by putrescine---pyruvate transaminase: V469_00735.
  Spermidine <=> 1,3-Diaminopropane + 4-Aminobutyraldehyde. Spermidine + Oxygen + H2O <=> 1,3-Diaminopropane + 4-Aminobutyraldehyde + Hydrogen peroxide (R01914, EC 1.5.99.6). Catalysed by spermidine dehydrogenase: V469_06805.
  Spermidine <=> 1,3-Diaminopropane + 4-Aminobutyraldehyde. Spermidine + Acceptor + H2O <=> 1,3-Diaminopropane + 4-Aminobutyraldehyde + Reduced acceptor (R01915, EC 1.5.99.6). Catalysed by spermidine dehydrogenase: V469_06805.
  3,4-Dihydroxymandelaldehyde <=> 3,4-Dihydroxyphenylethyleneglycol. 3,4-Dihydroxyphenylethyleneglycol + NAD+ <=> 3,4-Dihydroxymandelaldehyde + NADH + H+ (R04880, EC 1.1.1.1). Catalysed by S-(hydroxymethyl)glutathione dehydrogenase / alcohol dehydrogenase: V469_22150; acetaldehyde dehydrogenase / alcohol dehydrogenase: V469_08710; alcohol dehydrogenase: V469_15120.
  Creatinine <=> N-Methylhydantoin. Creatinine + H2O <=> N-Methylhydantoin + Ammonia (R02922, EC 3.5.4.21). Catalysed by cytosine/creatinine deaminase: V469_22830.
  L-Glutamate 5-semialdehyde <=> L-Glutamate. L-Glutamate 5-semialdehyde + NAD+ + H2O <=> L-Glutamate + NADH + H+ (R00245, EC 1.2.1.88). Catalysed by RHH-type transcriptional regulator, proline utilization regulon repressor / proline dehydrogenase / delta 1-pyrroline-5-carboxylate dehydrogenase: V469_19170.
  3'-Phosphoadenylyl sulfate <=> Adenylyl sulfate. 3'-Phosphoadenylyl sulfate + H2O <=> Adenylyl sulfate + Orthophosphate (R00508, EC 3.1.3.7). Catalysed by 3'(2'), 5'-bisphosphate nucleotidase: V469_04005, V469_20180.
  D-Galactose <=> D-Tagatose (R13545, EC 5.3.1.4). Catalysed by L-arabinose isomerase: V469_12820.
  Lactose <=> alpha-D-Glucose + D-Galactose. Lactose + H2O <=> alpha-D-Glucose + D-Galactose (R01678, EC 3.2.1.23). Catalysed by beta-galactosidase: lacZ (V469_00930); evolved beta-galactosidase subunit alpha: ebgA (V469_22195); evolved beta-galactosidase subunit beta: ebgC (V469_22190).
  Raffinose <=> Sucrose. Raffinose + H2O <=> D-Galactose + Sucrose (R01103, EC 3.2.1.22). Catalysed by alpha-galactosidase: V469_12835.
  Raffinose <=> Melibiose. Raffinose + H2O <=> Melibiose + D-Fructose (R02410, EC 3.2.1.26). Catalysed by beta-fructofuranosidase: V469_06650.
  Melibiose <=> D-Glucose. Melibiose + H2O <=> D-Galactose + D-Glucose (R01101, EC 3.2.1.22). Catalysed by alpha-galactosidase: V469_12835.
  Stachyose <=> D-Gal alpha 1->6D-Gal alpha 1->6D-Glucose. Stachyose + H2O <=> D-Gal alpha 1->6D-Gal alpha 1->6D-Glucose + D-Fructose (R03635, EC 3.2.1.26). Catalysed by beta-fructofuranosidase: V469_06650.
  D-Gal alpha 1->6D-Gal alpha 1->6D-Glucose <=> D-Galactose. D-Gal alpha 1->6D-Gal alpha 1->6D-Glucose + H2O <=> D-Galactose + Melibiose (R05549, EC 3.2.1.22). Catalysed by alpha-galactosidase: V469_12835.
  Raffinose <=> Stachyose. Stachyose + H2O <=> Raffinose + D-Galactose (R03634, EC 3.2.1.22). Catalysed by alpha-galactosidase: V469_12835.
  sn-Glycerol 3-phosphate <=> Glycerone phosphate. sn-Glycerol 3-phosphate + NAD+ <=> Glycerone phosphate + NADH + H+ (R00842, EC 1.1.1.94). Catalysed by glycerol-3-phosphate dehydrogenase (NAD(P)+): V469_21750.
  sn-Glycerol 3-phosphate <=> Glycerone phosphate. sn-Glycerol 3-phosphate + NADP+ <=> Glycerone phosphate + NADPH + H+ (R00844, EC 1.1.1.94). Catalysed by glycerol-3-phosphate dehydrogenase (NAD(P)+): V469_21750.
  sn-Glycerol 3-phosphate <=> Glycerol. ATP + Glycerol <=> ADP + sn-Glycerol 3-phosphate (R00847, EC 2.7.1.30). Catalysed by glycerol kinase: glpK (V469_14170).
  sn-Glycerol 3-phosphate <=> Glycerone phosphate. sn-Glycerol 3-phosphate + FAD <=> Glycerone phosphate + FADH2 (R00848, EC 1.1.5.3). Catalysed by glycerol-3-phosphate dehydrogenase: V469_12435, glpD (V469_14150); glycerol-3-phosphate dehydrogenase subunit B: V469_12440; glycerol-3-phosphate dehydrogenase subunit C: glpC (V469_12445).
  sn-Glycerol 3-phosphate <=> 1-Acyl-sn-glycerol 3-phosphate. Acyl phosphate + sn-Glycerol 3-phosphate <=> 1-Acyl-sn-glycerol 3-phosphate + Orthophosphate (R12241, EC 2.3.1.275). Catalysed by acyl phosphate:glycerol-3-phosphate acyltransferase: V469_02230.
  1,2-Diacyl-sn-glycerol <=> Phosphatidate. ATP + 1,2-Diacyl-sn-glycerol <=> ADP + Phosphatidate (R02240, EC 2.7.1.107). Catalysed by diacylglycerol kinase (ATP): V469_08115.
  N-Acetyl-D-glucosamine 6-phosphate <=> D-Glucosamine 6-phosphate. N-Acetyl-D-glucosamine 6-phosphate + H2O <=> D-Glucosamine 6-phosphate + Acetate (R02059, EC 3.5.1.25). Catalysed by N-acetylglucosamine-6-phosphate deacetylase: nagA (V469_14790).
  N-Acetyl-D-glucosamine 6-phosphate <=> N-Acetyl-D-mannosamine 6-phosphate (R02087, EC 5.1.3.9). Catalysed by N-acylglucosamine-6-phosphate 2-epimerase: V469_16120.
  N-Acetyl-D-glucosamine 6-phosphate <=> N-Acetylmuramic acid 6-phosphate. (R)-Lactate + N-Acetyl-D-glucosamine 6-phosphate <=> N-Acetylmuramic acid 6-phosphate + H2O (R08555, EC 4.2.1.126). Catalysed by N-acetylmuramic acid 6-phosphate etherase: murQ (V469_21135).
  Lactosylceramide <=> Globotriaosylceramide. H2O + Globotriaosylceramide <=> D-Galactose + Lactosylceramide (R05961, EC 3.2.1.22). Catalysed by alpha-galactosidase: V469_12835.
  Globotriaosylceramide <=> Globoside. H2O + Globoside <=> N-Acetyl-D-galactosamine + Globotriaosylceramide (R05963, EC 3.2.1.52). Catalysed by hexosaminidase: V469_05985, V469_14775.
  GM3 <=> GM2. GM2 + H2O <=> GM3 + N-Acetyl-D-galactosamine (R06004, EC 3.2.1.52). Catalysed by hexosaminidase: V469_05985, V469_14775.
  CDP-diacylglycerol <=> Phosphatidylglycerophosphate. CDP-diacylglycerol + sn-Glycerol 3-phosphate <=> CMP + Phosphatidylglycerophosphate (R01801, EC 2.7.8.5). Catalysed by CDP-diacylglycerol---glycerol-3-phosphate 3-phosphatidyltransferase: V469_07770.
  Phosphatidylglycerophosphate <=> Phosphatidylglycerol. Phosphatidylglycerophosphate + H2O <=> Phosphatidylglycerol + Orthophosphate (R02029, EC 3.1.3.27). Catalysed by phosphatidylglycerophosphatase A: V469_04830; phosphatidylglycerophosphatase B: V469_08370.
  Cardiolipin <=> Phosphatidylglycerol. 2 Phosphatidylglycerol <=> Cardiolipin + Glycerol (R07390, EC 2.7.8.-). Catalysed by cardiolipin synthase A/B: cls (V469_16255).
  Cardiolipin <=> Phosphatidylglycerol. Phosphatidylglycerol + Phosphatidylethanolamine <=> Cardiolipin + Ethanolamine (R11062, EC 2.7.8.-). Catalysed by cardiolipin synthase C: V469_21385.
  D-Glucose 6-phosphate <=> D-Glucose. ATP + D-Glucose <=> ADP + D-Glucose 6-phosphate (R00299, EC 2.7.1.2). Catalysed by glucokinase: glk.
  D-Glucose 6-phosphate <=> D-Fructose 6-phosphate (R00771, EC 5.3.1.9). Catalysed by glucose-6-phosphate isomerase: pgi; glucose-6-phosphate isomerase, archaeal: V469_11850.
  Lactosylceramide <=> Glucosylceramide. Lactosylceramide + H2O <=> Glucosylceramide + D-Galactose (R03355, EC 3.2.1.23). Catalysed by beta-galactosidase: lacZ.
  Lactosylceramide sulfate <=> Gangliotriaosylceramide-II3 sulfate. Gangliotriaosylceramide-II3 sulfate + H2O <=> Lactosylceramide sulfate + N-Acetyl-D-galactosamine (R12963, EC 3.2.1.52). Catalysed by hexosaminidase: V469_05985, V469_14775.
  Glutathione <=> Cys-Gly. Glutathione + H2O <=> Cys-Gly + L-Glutamate (R00494, EC 3.4.19.13). Catalysed by gamma-glutamyltranspeptidase / glutathione hydrolase: V469_06250.
  Cys-Gly <=> Glycine + L-Cysteine. Cys-Gly + H2O <=> L-Cysteine + Glycine (R00899, EC 3.4.11.1, 3.4.11.2, 3.4.11.23, 3.4.13.-). Catalysed by leucyl aminopeptidase: V469_02965, V469_12055; aminopeptidase N: pepN (V469_11570); dipeptidase D: V469_04330; PepB aminopeptidase: V469_13555, V469_13560.
  Glutathione <=> (5-L-Glutamyl)-L-amino acid. Glutathione + L-Amino acid <=> Cys-Gly + (5-L-Glutamyl)-L-amino acid (R01262, EC 2.3.2.2). Catalysed by gamma-glutamyltranspeptidase / glutathione hydrolase: V469_06250.
  Glutathione <=> R-S-Glutathione. RX + Glutathione <=> Halide + R-S-Glutathione (R03522, EC 2.5.1.18). Catalysed by glutathione S-transferase: V469_08500, V469_11265, V469_11285, V469_11660, V469_15650, V469_16685, V469_20575.
  R-S-Glutathione <=> R-S-Cysteinylglycine. R-S-Glutathione + H2O <=> R-S-Cysteinylglycine + L-Glutamate (R03916, EC 2.3.2.2). Catalysed by gamma-glutamyltranspeptidase / glutathione hydrolase: V469_06250.
  R-S-Cysteinylglycine <=> S-Substituted L-cysteine. R-S-Cysteinylglycine + H2O <=> S-Substituted L-cysteine + Glycine (R04951, EC 3.4.11.1, 3.4.11.2, 3.4.11.23, 3.4.13.-). Catalysed by leucyl aminopeptidase: V469_02965, V469_12055; aminopeptidase N: pepN; dipeptidase D: V469_04330; PepB aminopeptidase: V469_13555, V469_13560.
  Glutathione disulfide <=> Glutathione. 2 Glutathione + NADP+ <=> Glutathione disulfide + NADPH + H+ (R00115, EC 1.8.1.7). Catalysed by glutathione reductase (NADPH): V469_00095.
  Glutathione disulfide <=> Glutathione. Hydrogen peroxide + 2 Glutathione <=> Glutathione disulfide + 2 H2O (R00274, EC 1.11.1.9). Catalysed by glutathione peroxidase: V469_12140, V469_19860.
  Glutathione disulfide <=> Glutathione. 2 Glutathione + ROOH <=> Glutathione disulfide + H2O + ROH (R12578, EC 1.11.1.27). Catalysed by glutaredoxin/glutathione-dependent peroxiredoxin: V469_16430.
  Tetrathionate <=> Thiosulfate. Tetrathionate + 2 e- <=> 2 Thiosulfate (R10150). Catalysed by tetrathionate reductase subunit A: V469_05035; tetrathionate reductase subunit B: V469_05025; tetrathionate reductase subunit C: V469_05030.
  L-Fucose <=> L-Fuculose (R03163, EC 5.3.1.25, 5.3.1.3). Catalysed by L-fucose/D-arabinose isomerase: fucI (V469_16150).
  L-Fuculose <=> L-Fuculose 1-phosphate. ATP + L-Fuculose <=> ADP + L-Fuculose 1-phosphate (R03241, EC 2.7.1.51). Catalysed by L-fuculokinase: V469_16155.
  L-Fuculose 1-phosphate <=> Glycerone phosphate. L-Fuculose 1-phosphate <=> Glycerone phosphate + (S)-Lactaldehyde (R02262, EC 4.1.2.17). Catalysed by L-fuculose-phosphate aldolase: V469_16160.
  Nitroalkane <=> Nitrite. Ethylnitronate + Oxygen + Reduced FMN <=> Acetaldehyde + Nitrite + FMN + H2O (R00025, EC 1.13.12.16). Catalysed by nitronate monooxygenase: V469_19300.
  Pyridoxal <=> Pyridoxal phosphate. Pyridoxal phosphate + H2O <=> Pyridoxal + Orthophosphate (R00173, EC 3.1.3.74). Catalysed by pyridoxal phosphatase: V469_03475; sugar-phosphatase / pyridoxal phosphatase: V469_00175.
  4-Hydroxy-2-oxoglutarate <=> Glyoxylate. 4-Hydroxy-2-oxoglutarate <=> Pyruvate + Glyoxylate (R00470, EC 4.1.3.42). Catalysed by 2-dehydro-3-deoxyphosphogluconate aldolase / (4S)-4-hydroxy-2-oxoglutarate aldolase: V469_21785.
  L-Asparagine <=> L-Aspartate. ATP + L-Aspartate + Ammonia <=> AMP + Diphosphate + L-Asparagine (R00483, EC 6.3.1.1). Catalysed by aspartate--ammonia ligase: V469_01100.
  L-Asparagine <=> L-Aspartate. L-Asparagine + H2O <=> L-Aspartate + Ammonia (R00485, EC 3.5.1.1). Catalysed by L-asparaginase: ansB (V469_02325), ansA (V469_04630).
  L-Asparagine <=> L-Aspartate. ATP + L-Aspartate + L-Glutamine + H2O <=> AMP + Diphosphate + L-Asparagine + L-Glutamate (R00578, EC 6.3.5.4). Catalysed by asparagine synthase (glutamine-hydrolysing): asnB (V469_08510).
  ITP <=> IMP. ITP + H2O <=> IMP + Diphosphate (R00720, EC 3.6.1.66). Catalysed by XTP/dITP diphosphohydrolase: V469_18815; nucleoside triphosphate diphosphatase: mazG.
  ITP <=> IDP. ATP + IDP <=> ADP + ITP (R00722, EC 2.7.4.6). Catalysed by nucleoside-diphosphate kinase: V469_13550.

Name of this pathway: Metabolic pathways - Aeromonas hydrophila J-1
KEGG pathway ahj01100
